One subsystem of Path2Models BMID000000140211, a genome-scale metabolic model of Pelagibacter sp. (strain IMCC9063): 15 reactions and 13 genes.
The model assigns no subsystems; reactions are grouped by the KEGG pathway of their KEGG reaction, so a group may be only a fragment of its pathway. Arrows are two-way because the pipeline did not curate directions.

1. Acetyl-CoA:acetyl-CoA C-acetyltransferase, EC 2.3.1.16, 2.3.1.9
   CoA + acetoacetyl-CoA(4-) <-> 2 acetyl-CoA(4-)  (intracellular)
   Genes: SAR11G3_00889

2. L-Isoleucine:oxygen oxidoreductase (deaminating), EC 1.4.3.2
   H2O + L-isoleucine zwitterion + dioxygen <-> NH4(+) + hydrogen peroxide + (S)-3-methyl-2-oxovalerate  (intracellular)
   Genes: SAR11G3_00727

3. L-Isoleucine:2-oxoglutarate aminotransferase, EC 2.6.1.42, 2.6.1.67
   2-oxoglutarate + L-isoleucine zwitterion <-> (S)-3-methyl-2-oxovalerate + L-glutamate  (intracellular)
   Genes: SAR11G3_00727 or MetaCyc_GHAA_743_MONOMER

4. R07603, EC 1.2.4.4
   2 H(+) + (S)-3-methyl-2-oxovalerate + Thiamine diphosphate <-> CO(2) + 2-Methyl-1-hydroxybutyl-TPP  (intracellular)
   Genes: SAR11G3_00482

5. R07604, EC 1.2.4.4
   H(+) + [Dihydrolipoyllysine-residue (2-methylpropanoyl)transferase] S-(2-methylbutanoyl)dihydrolipoyllysine + Thiamine diphosphate <-> 2-Methyl-1-hydroxybutyl-TPP + Enzyme N6-(lipoyl)lysine  (intracellular)
   Genes: SAR11G3_00482

6. enzyme N6-(dihydrolipoyl)lysine:NAD+ oxidoreductase, EC 1.8.1.4
   H(+) + NADH(2-) + Enzyme N6-(lipoyl)lysine <-> dihydrolipoylprotein + NAD(+)  (intracellular)
   Genes: SAR11G3_00482 or SAR11G3_00480 or SAR11G3_00481 or SAR11G3_00254 or SAR11G3_00621 or SAR11G3_00622

7. (S)-2-methylbutanoyl-CoA:enzyme N6-(dihydrolipoyl)lysine S-(2-methylbutanoyl)transferase, EC 2.3.1.168
   dihydrolipoylprotein + 2-methylbutanoyl-CoA <-> CoA + [Dihydrolipoyllysine-residue (2-methylpropanoyl)transferase] S-(2-methylbutanoyl)dihydrolipoyllysine  (intracellular)
   Genes: SAR11G3_00482

8. (S)-Methylmalonate semialdehyde:NAD+ oxidoreductase (CoA-propanoylating), EC 1.2.1.27
   CoA + NAD(+) + (S)-methylmalonate semialdehyde <-> NADH(2-) + CO(2) + propionyl-CoA(4-)  (intracellular)
   Genes: SAR11G3_00476

9. L-leucine:NAD+ oxidoreductase (deaminating), EC 1.4.1.9
   H(+) + NADH(2-) + NH4(+) + 4-methyl-2-oxopentanoate <-> L-leucine zwitterion + H2O + NAD(+)  (intracellular)
   Genes: SAR11G3_00727

10. L-Leucine:2-oxoglutarate aminotransferase, EC 2.6.1.42, 2.6.1.6, 2.6.1.67
   4-methyl-2-oxopentanoate + L-glutamate <-> L-leucine zwitterion + 2-oxoglutarate  (intracellular)
   Genes: SAR11G3_00727 or MetaCyc_GHAA_743_MONOMER

11. L-Valine:2-oxoglutarate aminotransferase, EC 2.6.1.42, 2.6.1.6
   3-methyl-2-oxobutanoate + L-glutamate <-> L-valine zwitterion + 2-oxoglutarate  (intracellular)
   Genes: SAR11G3_00727 or MetaCyc_GHAA_743_MONOMER

12. L-3-amino-isobutanoate:2-oxoglutarate aminotransferase, EC 2.6.1.22
   2-oxoglutarate + (S)-3-aminoisobutyric acid zwitterion <-> L-glutamate + (S)-methylmalonate semialdehyde  (intracellular)
   Genes: MetaCyc_GHAA_297_MONOMER

13. L-Alanine:3-oxopropanoate aminotransferase, EC 2.6.1.18
   L-alanine zwitterion + (S)-methylmalonate semialdehyde <-> (S)-3-aminoisobutyric acid zwitterion + pyruvate  (intracellular)
   Genes: SAR11G3_00289

14. 3-Hydroxy-2-methylpropanoate:NAD+ oxidoreductase, EC 1.1.1.31, 1.1.1.35
   3-hydroxy-2-isobutyrate + NAD(+) <-> H(+) + NADH(2-) + (S)-methylmalonate semialdehyde  (intracellular)
   Genes: MetaCyc_GHAA_635_MONOMER

15. L-Valine:NAD+ oxidoreductase(deaminating), EC 1.4.1.23, 1.4.1.9
   H(+) + NADH(2-) + NH4(+) + 3-methyl-2-oxobutanoate <-> L-valine zwitterion + H2O + NAD(+)  (intracellular)
   Genes: SAR11G3_00727

Subsystem: Valine, leucine and isoleucine degradation